Purine synthesis in Escherichia coli KTE63
Subsystem of AGORA2 Escherichia coli KTE63, a genome-scale metabolic model of Escherichia coli KTE63, version 2.01. It holds 13 reactions and 14 genes.

reaction | equation | compartment | EC | gene rule | PMID
ADSL1r: adenylsuccinate lyase | N6-(1,2-Dicarboxyethyl)-AMP <-> AMP + Fumarate | cytosol | 4.3.2.2 | (WP_000423742.1 or A1SY_RS13970) or (A1SY_RS13970 or WP_000423742.1) | -
ADSL2r: adenylosuccinate lyase | (S)-2-[5-Amino-1-(5-phospho-D-ribosyl)imidazole-4-carboxamido]succinate <-> 5-Amino-1-(5-Phospho-D-ribosyl)imidazole-4-carboxamide + Fumarate | cytosol | 4.3.2.2 | (WP_000423742.1 or A1SY_RS13970) or (WP_000423742.1 or A1SY_RS13970) | -
AICART: Phosphoribosylaminoimidazolecarboxamide Formyltransferase | 10-Formyltetrahydrofolate + 5-Amino-1-(5-Phospho-D-ribosyl)imidazole-4-carboxamide <-> 5-Formamido-1-(5-phospho-D-ribosyl)imidazole-4-carboxamide + 5,6,7,8-Tetrahydrofolate | cytosol | 2.1.2.3 | 1182670.3.158_12.peg | -
IMPC: IMP Cyclohydrolase | H2O + IMP <-> 5-Formamido-1-(5-phospho-D-ribosyl)imidazole-4-carboxamide | cytosol | 2.1.2.3, 3.5.4.10 | 1182670.3.158_12.peg | -
GLUPRT: Glutamine Phosphoribosyldiphosphate Amidotransferase | L-glutamine + H2O + 5-Phospho-alpha-D-ribose 1-diphosphate -> L-glutamate + Diphosphate + 5-Phospho-beta-D-ribosylamine | cytosol | 2.4.2.14 | 1182670.3.3225.peg | -
PRAGS: phosphoribosylglycinamide synthetase | ATP + Glycine + 5-Phospho-beta-D-ribosylamine -> ADP + N1-(5-Phospho-D-ribosyl)glycinamide + H+ + phosphate | cytosol | 6.3.4.13 | 1182670.3.157.peg | -
GARFTi: phosphoribosylglycinamide formyltransferase, irreversible | 10-Formyltetrahydrofolate + N1-(5-Phospho-D-ribosyl)glycinamide -> N2-Formyl-N1-(5-phospho-D-ribosyl)glycinamide + H+ + 5,6,7,8-Tetrahydrofolate | cytosol | 2.1.2.2 | 1182670.3.3375_3.peg | -
PRFGS: Phosphoribosylformylglycinamidine Synthase | ATP + N2-Formyl-N1-(5-phospho-D-ribosyl)glycinamide + L-glutamine + H2O -> ADP + 2-(Formamido)-N1-(5-phospho-D-ribosyl)acetamidine + L-glutamate + H+ + phosphate | cytosol | 6.3.5.3 | 1182670.3.3433_5_6.peg or 1182670.3.3433_5_6.peg | -
PRAIS: phosphoribosylaminoimidazole synthase | ATP + 2-(Formamido)-N1-(5-phospho-D-ribosyl)acetamidine -> ADP + 5-amino-1-(5-phospho-D-ribosyl)imidazole + 2 H+ + phosphate | cytosol | 6.3.3.1 | 1182670.3.3374_8.peg | -
AIRC4: Phosphoribosylaminoimidazole carboxylase | 5-amino-1-(5-phospho-D-ribosyl)imidazole + ATP + Bicarbonate -> 5-amino-1-(5-phospho-D-ribosyl)imidazole-4-carboxylate + ADP + H+ + phosphate | cytosol | 4.1.1.21 | 1182670.3.1287_9.peg or 1182670.3.1288_22.peg | -
PRASCSi: phosphoribosylaminoimidazolesuccinocarboxamide synthase | 5-amino-1-(5-phospho-D-ribosyl)imidazole-4-carboxylate + L-aspartate + ATP -> (S)-2-[5-Amino-1-(5-phospho-D-ribosyl)imidazole-4-carboxamido]succinate + ADP + H+ + phosphate | cytosol | 6.3.2.6 | 1182670.3.3362_10.peg | -
GART: GAR transformylase-T | ATP + Formate + N1-(5-Phospho-D-ribosyl)glycinamide -> ADP + N2-Formyl-N1-(5-phospho-D-ribosyl)glycinamide + H+ + phosphate | cytosol | 2.1.2.- | WP_000173466.1 or A1SY_RS10685 | -
INSK: Insosine Kinase | ATP + Inosine -> ADP + H+ + IMP | cytosol | 2.7.1.73 | A1SY_RS17320 | -

Genes: WP_000423742.1, A1SY_RS13970, 1182670.3.158_12.peg, 1182670.3.1287_9.peg, 1182670.3.1288_22.peg, 1182670.3.3375_3.peg, WP_000173466.1, A1SY_RS10685, 1182670.3.3225.peg, A1SY_RS17320, 1182670.3.157.peg, 1182670.3.3374_8.peg, 1182670.3.3362_10.peg, 1182670.3.3433_5_6.peg